filtered-Reactions.tbl (DriesClose/Validation-PaRMMoSaHN): L-cysteine biosynthesis III (from L-homocysteine)
Organism: an organism or community that the file does not name
6 reactions and 2 genes.

1. L-cystathionine cysteine-lyase (deaminating; 2-oxobutanoate-forming) (rxn00742_c0), EC 4.4.1.1, 4.2.1.15
   H2O + Cystathionine => NH3 + 2-Oxobutyrate + L-Cysteine  (cytosol)
   Genes: BPNJPA_09045

2. L-Cysteine hydrogen-sulfide-lyase (deaminating; pyruvate-forming) (rxn00566_c0), EC 4.4.1.1, 4.2.1.15
   H2O + L-Cysteine => Pyruvate + H+ + NH3 + H2S  (cytosol)
   Genes: BPNJPA_09045

3. L-Cystine L-Cysteine-lyase (deaminating) (rxn01735_c0), EC 4.4.1.1, 4.2.1.15
   H2O + L-Cystine <=> Pyruvate + NH3 + Thiocysteine  (cytosol)
   Genes: BPNJPA_09045

4. Selenomethionine methanethiol-lyase (deaminating) (rxn03263_c0), EC 4.4.1.11
   H2O + Selenomethionine <=> NH3 + 2-Oxobutyrate + Methaneselenol  (cytosol)
   Genes: BPNJPA_09045 or BPNJPA_14750

5. Selenocystathionine Lysteine-lyase (deaminating) (rxn03374_c0), EC 4.4.1.1, 4.2.1.15
   H2O + Selenocystathionine <=> NH3 + 2-Oxobutyrate + Selenocysteine  (cytosol)
   Genes: BPNJPA_09045

6. 2-Aminobut-2-enoate aminohydrolase (spontaneous) (rxn14167_c0), EC 4.4.1.2
   H2O + 2-Aminobut-2-enoate => NH3 + 2-Oxobutyrate  (cytosol)
   Genes: BPNJPA_09045 or BPNJPA_14750

Genes: BPNJPA_09045, BPNJPA_14750